AGORA 1.03 Brachybacterium paraconglomeratum LC44: Exchange/demand reaction
Organism: Brachybacterium paraconglomeratum LC44
161 reactions and 110 genes.

1. Demand for ATP, Cytosolic
   ATP + H2O => ADP + H+ + phosphate  (cytosol)

2. DNA replication
   => DNA replication  (cytosol)
   Genes: unknown genes and g.23654.CDS.2561 and g.23654.CDS.2010 and unknown gene and g.23654.CDS.332 and g.23654.CDS.463 and unknown gene and g.23654.CDS.619 and g.23654.CDS.431 and g.23654.CDS.2952 and g.23654.CDS.1833 and g.23654.CDS.2964 and g.23654.CDS.2824 and unknown gene and g.23654.CDS.2218 and g.23654.CDS.1191 and (g.23654.CDS.1969 or g.23654.CDS.2907) and unknown gene and (g.23654.CDS.3101 or g.23654.CDS.2996 or g.23654.CDS.1082) and g.23654.CDS.3211 and g.23654.CDS.2967

3. Protein biosynthesis
   => Protein biosynthesis  (cytosol)
   Genes: g.23654.CDS.2419 and g.23654.CDS.3006 and g.23654.CDS.3034 and g.23654.CDS.2867 and g.23654.CDS.2052 and g.23654.CDS.2815 and g.23654.CDS.1031 and g.23654.CDS.2290 and g.23654.CDS.3229 and g.23654.CDS.1844 and unknown gene and g.23654.CDS.2158 and g.23654.CDS.3083 and g.23654.CDS.1278 and (g.23654.CDS.1488 or g.23654.CDS.460) and g.23654.CDS.2437 and g.23654.CDS.1178 and g.23654.CDS.1104 and (g.23654.CDS.576 or g.23654.CDS.976 or g.23654.CDS.1001 or g.23654.CDS.1368) and (g.23654.CDS.1529 or g.23654.CDS.1130) and g.23654.CDS.18 and g.23654.CDS.2480 and g.23654.CDS.528 and g.23654.CDS.1171 and g.23654.CDS.980 and g.23654.CDS.1255 and g.23654.CDS.2650 and (g.23654.CDS.3175 or g.23654.CDS.3112) and (g.23654.CDS.1057 or g.23654.CDS.1860) and g.23654.CDS.3128 and g.23654.CDS.1205 and g.23654.CDS.1203 and g.23654.CDS.2029 and g.23654.CDS.1817 and g.23654.CDS.1810 and g.23654.CDS.2525 and g.23654.CDS.2610 and unknown gene and g.23654.CDS.3032 and g.23654.CDS.1787 and g.23654.CDS.1922 and g.23654.CDS.3021 and g.23654.CDS.1221 and g.23654.CDS.1156 and g.23654.CDS.974 and g.23654.CDS.1633 and g.23654.CDS.2260 and g.23654.CDS.1312 and g.23654.CDS.2527 and g.23654.CDS.1816 and g.23654.CDS.1581 and g.23654.CDS.1225 and unknown gene and g.23654.CDS.1389 and g.23654.CDS.1873 and (g.23654.CDS.3264 or g.23654.CDS.1268) and g.23654.CDS.1782 and g.23654.CDS.1714 and g.23654.CDS.1987 and g.23654.CDS.2428 and g.23654.CDS.3092 and g.23654.CDS.1805 and g.23654.CDS.3210 and g.23654.CDS.1152 and unknown gene and g.23654.CDS.1077 and g.23654.CDS.1835 and g.23654.CDS.2523 and g.23654.CDS.1056 and g.23654.CDS.3123 and g.23654.CDS.1339 and g.23654.CDS.1392 and g.23654.CDS.1521 and g.23654.CDS.1398 and g.23654.CDS.1157 and g.23654.CDS.1917 and unknown gene

4. RNA transcription
   => RNA transcription  (cytosol)
   Genes: g.23654.CDS.1644 and g.23654.CDS.1769 and g.23654.CDS.1734 and g.23654.CDS.558 and g.23654.CDS.1921 and g.23654.CDS.2454 and unknown gene and g.23654.CDS.3351 and g.23654.CDS.3356 and g.23654.CDS.3129 and g.23654.CDS.2262 and g.23654.CDS.2759 and unknown gene

Boundary reactions, cytosol, leaves the system: 2-(Hydroxymethyl)phenol; 5-Methylthio-D-ribose; L-homocysteine.

Boundary reactions, cytosol, both ways: 4,5-dihydroxy-2,3-pentanedione; Produced biomass.

Boundary reactions, extracellular space, both ways: meso-2,6-Diaminoheptanedioate; L-dopa; 3-methyl-2-oxopentanoate; 4-Aminobenzoate; 4-hydroxybenzoate; 5-hydroxy-L-tryptophan; L-cysteate(1-); acetate; acetaldehyde; N-acetyl-D-glucosamine; Adenosine; 2-Oxoglutarate; D-alanine; L-alanine; L-alanyl-L-aspartate; L-alanyl-L-glutamine; L-alanyl-L-glutamate; L-alanylglycine; L-alanyl-L-histidine; L-alanyl-L-leucine; L-alanyl-L-threonine; Allantoin; L-arabinose; Arabinotriose; Arbutin; L-argininium(1+); L-asparagine; L-aspartate(1-); Biotin; butanesulfonate; calcium(2+); Cadmium; cellobiose; L-cysteinylglycine; Choline; Chloride; carbon dioxide; Co2+; cytosine; Cu2+; L-cysteine; Cytidine; 2-deoxyadenosine; Deoxycytidine; Deoxyguanosine; Deoxyinosine; dopaminium(1+); Deoxyuridine; ethanesulfonate; Fe2+; Fe3+; Folate; Formate; D-Fructose; Fumarate; D-Galactose; galactitol; D-Glucosamine; glycolaldehyde; D-glucose; L-glutamine; L-glutamate(1-); Glycine; Glycyl-L-asparagine; Glycyl-L-aspartate; glycine betaine; Glycerol; Glycerol 3-phosphate; Gly-Cys; Glycyl-L-glutamine; Glycyl-L-glutamate; Glycylleucine; Glycyl-L-methionine; Glycylphenylalanine; Glycylproline; Glycyl-L-tyrosine; Guanine; proton; Water; hexanesulfonate; Hg2+; L-histidine; histamium; Hypoxanthine; Indole; Inosine; Isethionic acid; potassium; (R)-lactate; (S)-lactate; Lactose; L-leucine; L-lysinium(1+); Maltose; Maltohexaose; maltotriose; D-Mannose; mannotriose (beta-1,4); Melibiose; D-Methionine; L-methionine; L-methionyl-L-alanine; L-methionine-R-sulfoxide; L-Methionine Sulfoxide; magnesium; Mn2+; D-Mannitol; 3-(n-Morpholino)Propanesulfonic Acid; methanesulfonate; Sodium; Nicotinate; Ammonium; Nitrite; Nitrate; O2; octadecanoate (n-C18:0); Lead; L-phenylalanine; Protoheme; hydrogenphosphate; propionate; Diphosphate; L-proline; Pyridoxamine; Pyridoxal; Pyridoxine; Riboflavin; Salicin; D-glucitol; L-serine; sulfate; Spermidine; serotonin(1+); starch, structure 1 (1,6-{7[1,4-Glc], 4[1,4-Glc]}); starch, structure 2 (1,6-{2[1,4-Glc], [1,4-Glc]}); Stachyose; Succinate; Sucrose; sulfoacetate; Taurine; Thiamin; L-threonine; Thymidine; Trehalose; L-tryptophan; tryptaminium; tyraminium; L-tyrosine; uracil; Uridine.

Boundary reactions, extracellular space, both ways: L-valine; Zinc.

Genes: g.23654.CDS.2561, g.23654.CDS.2010, g.23654.CDS.332, g.23654.CDS.463, g.23654.CDS.619, g.23654.CDS.431, g.23654.CDS.2952, g.23654.CDS.1833, g.23654.CDS.2964, g.23654.CDS.2824, g.23654.CDS.2218, g.23654.CDS.1191, g.23654.CDS.1969, g.23654.CDS.2907, g.23654.CDS.3101, g.23654.CDS.2996, g.23654.CDS.1082, g.23654.CDS.3211, g.23654.CDS.2967, g.23654.CDS.2419, g.23654.CDS.3006, g.23654.CDS.3034, g.23654.CDS.2867, g.23654.CDS.2052, g.23654.CDS.2815, g.23654.CDS.1031, g.23654.CDS.2290, g.23654.CDS.3229, g.23654.CDS.1844, g.23654.CDS.2158, g.23654.CDS.3083, g.23654.CDS.1278, g.23654.CDS.1488, g.23654.CDS.460, g.23654.CDS.2437, g.23654.CDS.1178, g.23654.CDS.1104, g.23654.CDS.576, g.23654.CDS.976, g.23654.CDS.1001, g.23654.CDS.1368, g.23654.CDS.1529, g.23654.CDS.1130, g.23654.CDS.18, g.23654.CDS.2480, g.23654.CDS.528, g.23654.CDS.1171, g.23654.CDS.980, g.23654.CDS.1255, g.23654.CDS.2650, g.23654.CDS.3175, g.23654.CDS.3112, g.23654.CDS.1057, g.23654.CDS.1860, g.23654.CDS.3128, g.23654.CDS.1205, g.23654.CDS.1203, g.23654.CDS.2029, g.23654.CDS.1817, g.23654.CDS.1810, g.23654.CDS.2525, g.23654.CDS.2610, g.23654.CDS.3032, g.23654.CDS.1787, g.23654.CDS.1922, g.23654.CDS.3021, g.23654.CDS.1221, g.23654.CDS.1156, g.23654.CDS.974, g.23654.CDS.1633, g.23654.CDS.2260, g.23654.CDS.1312, g.23654.CDS.2527, g.23654.CDS.1816, g.23654.CDS.1581, g.23654.CDS.1225, g.23654.CDS.1389, g.23654.CDS.1873, g.23654.CDS.3264, g.23654.CDS.1268, g.23654.CDS.1782, g.23654.CDS.1714, g.23654.CDS.1987, g.23654.CDS.2428, g.23654.CDS.3092, g.23654.CDS.1805, g.23654.CDS.3210, g.23654.CDS.1152, g.23654.CDS.1077, g.23654.CDS.1835, g.23654.CDS.2523, g.23654.CDS.1056, g.23654.CDS.3123, g.23654.CDS.1339, g.23654.CDS.1392, g.23654.CDS.1521, g.23654.CDS.1398, g.23654.CDS.1157, g.23654.CDS.1917, g.23654.CDS.1644, g.23654.CDS.1769, g.23654.CDS.1734, g.23654.CDS.558, g.23654.CDS.1921, g.23654.CDS.2454, g.23654.CDS.3351, g.23654.CDS.3356, g.23654.CDS.3129, g.23654.CDS.2262, g.23654.CDS.2759